# Cationic antimicrobial peptide (CAMP) resistance - Mycobacterium tuberculosis CCDC5180
KEGG pathway mtl01503
Organism: Mycobacterium tuberculosis CCDC5180 (Prokaryotes > Bacteria > Actinomycetota > Mycobacterium)
Genes are placed on KEGG's reference pathway by orthology. The organism may not use every step.
Class: Human Diseases > Drug resistance: antimicrobial

Genes:
CCDC5180_3400: hypothetical protein [K01448; EC 3.5.1.28]
CCDC5180_3585: N-acetymuramyl-L-alanine amidase-related protein [K01448; EC 3.5.1.28]
CCDC5180_1123: serine protease htrA [K04771; EC 3.4.21.107]
CCDC5180_0011: iron-regulated peptidyl-prolyl-cis-trans-isomerase A ppiA [K03767; EC 5.2.1.8]
